# Citrate cycle (TCA cycle) - Enterobacter sp. JBIWA008
KEGG pathway env00020
Organism: Enterobacter sp. JBIWA008 (Prokaryotes > Bacteria > Enterobacteria > Enterobacter)
The steps and any description are KEGG's general ones. This genome's genes are matched to them by orthology.
Only part of this genome's gene assignments is listed here.
Class: Metabolism > Carbohydrate metabolism

## Citrate cycle, second carbon oxidation, 2-oxoglutarate => oxaloacetate (module M00011, complete in this genome)
1. 2-Oxoglutarate + Enzyme N6-(lipoyl)lysine => [Dihydrolipoyllysine-residue succinyltransferase] S-succinyldihydrolipoyllysine. 2-Oxoglutarate + Thiamin diphosphate <=> 3-Carboxy-1-hydroxypropyl-ThPP + CO2 (R00621, EC 1.2.4.2). Catalysed by 2-oxoglutarate dehydrogenase E1 component: sucA (KGP24_06830). Then: 3-Carboxy-1-hydroxypropyl-ThPP + Enzyme N6-(lipoyl)lysine <=> [Dihydrolipoyllysine-residue succinyltransferase] S-succinyldihydrolipoyllysine + Thiamin diphosphate (R03316, EC 1.2.4.2). Catalysed by 2-oxoglutarate dehydrogenase E1 component: sucA. Alternatively: 2-Oxoglutarate + Enzyme N6-(lipoyl)lysine <=> [Dihydrolipoyllysine-residue succinyltransferase] S-succinyldihydrolipoyllysine + CO2 (R01700, EC 1.2.4.2). Catalysed by 2-oxoglutarate dehydrogenase E1 component: sucA.
2. [Dihydrolipoyllysine-residue succinyltransferase] S-succinyldihydrolipoyllysine <=> Succinyl-CoA + Enzyme N6-(dihydrolipoyl)lysine. Succinyl-CoA + Enzyme N6-(dihydrolipoyl)lysine <=> CoA + [Dihydrolipoyllysine-residue succinyltransferase] S-succinyldihydrolipoyllysine (R02570, EC 2.3.1.61). Catalysed by 2-oxoglutarate dehydrogenase E2 component (dihydrolipoamide succinyltransferase): odhB (KGP24_06835).
3. Enzyme N6-(dihydrolipoyl)lysine <=> Enzyme N6-(lipoyl)lysine. Enzyme N6-(dihydrolipoyl)lysine + NAD+ <=> Enzyme N6-(lipoyl)lysine + NADH + H+ (R07618, EC 1.8.1.4). Catalysed by dihydrolipoyl dehydrogenase: lpdA (KGP24_03945).
4. Succinyl-CoA <=> Succinate. ATP + Succinate + CoA <=> ADP + Orthophosphate + Succinyl-CoA (R00405, EC 6.2.1.5). Catalysed by succinyl-CoA synthetase alpha subunit: sucD (KGP24_06845); succinyl-CoA synthetase beta subunit: sucC (KGP24_06840).
5. Succinate <=> Fumarate. Quinone + Succinate <=> Hydroquinone + Fumarate (R02164, EC 1.3.5.1). Catalysed by succinate dehydrogenase flavoprotein subunit: sdhA (KGP24_06820); succinate dehydrogenase iron-sulfur subunit: sdhB (KGP24_06825); succinate dehydrogenase flavoprotein subunit: frdA (KGP24_02205); succinate dehydrogenase subunit C: frdC (KGP24_02195); succinate dehydrogenase subunit D: frdD (KGP24_02190).
6. Fumarate <=> (S)-Malate. (S)-Malate <=> Fumarate + H2O (R01082, EC 4.2.1.2). Catalysed by fumarate hydratase D: fumD (KGP24_10420); fumarate hydratase, class II: fumC (KGP24_10730).
7. (S)-Malate <=> Oxaloacetate. (S)-Malate + NAD+ <=> Oxaloacetate + NADH + H+ (R00342, EC 1.1.1.37). Catalysed by malate dehydrogenase: mdh (KGP24_20890).

## Pyruvate oxidation, pyruvate => acetyl-CoA (module M00307, complete in this genome)
1. Pyruvate + Thiamin diphosphate => 2-(alpha-Hydroxyethyl)thiamine diphosphate. Pyruvate + Thiamin diphosphate <=> 2-(alpha-Hydroxyethyl)thiamine diphosphate + CO2 (R00014, EC 1.2.4.1). Catalysed by pyruvate dehydrogenase E1 component: aceE (KGP24_03935).
2. 2-(alpha-Hydroxyethyl)thiamine diphosphate + Enzyme N6-(lipoyl)lysine <=> [Dihydrolipoyllysine-residue acetyltransferase] S-acetyldihydrolipoyllysine + Thiamin diphosphate (R03270, EC 1.2.4.1). Catalysed by pyruvate dehydrogenase E1 component: aceE.
3. [Dihydrolipoyllysine-residue acetyltransferase] S-acetyldihydrolipoyllysine <=> Acetyl-CoA + Enzyme N6-(dihydrolipoyl)lysine. Acetyl-CoA + Enzyme N6-(dihydrolipoyl)lysine <=> CoA + [Dihydrolipoyllysine-residue acetyltransferase] S-acetyldihydrolipoyllysine (R02569, EC 2.3.1.12). Catalysed by pyruvate dehydrogenase E2 component (dihydrolipoyllysine-residue acetyltransferase): aceF (KGP24_03940).
* Alternative to steps 1-3: Pyruvate => Acetyl-CoA. Pyruvate + CoA + NAD+ <=> Acetyl-CoA + CO2 + NADH + H+ (R00209, EC 1.2.1.104). Catalysed by pyruvate dehydrogenase E1 component: aceE; dihydrolipoyl dehydrogenase: lpdA; pyruvate dehydrogenase E2 component (dihydrolipoyllysine-residue acetyltransferase): aceF. Alternatively: 2 Reduced ferredoxin + Acetyl-CoA + CO2 + 2 H+ <=> 2 Oxidized ferredoxin + Pyruvate + CoA (R01196, EC 1.2.7.1). Catalysed by pyruvate-ferredoxin/flavodoxin oxidoreductase: nifJ (KGP24_12670). Alternatively: Pyruvate + CoA + Oxidized flavodoxin <=> Acetyl-CoA + CO2 + Reduced flavodoxin (R10866, EC 1.2.8.1). Catalysed by pyruvate-ferredoxin/flavodoxin oxidoreductase: nifJ.
4. Enzyme N6-(dihydrolipoyl)lysine <=> Enzyme N6-(lipoyl)lysine. Reaction R07618 (lpdA), as in step 3 of module M00011.

## Citrate cycle, first carbon oxidation, oxaloacetate => 2-oxoglutarate (module M00010, complete in this genome)
1. Oxaloacetate + Acetyl-CoA <=> Citrate. Reaction R00351.
2. Citrate <=> Isocitrate. Citrate <=> cis-Aconitate + H2O (R01325, EC 4.2.1.3). Catalysed by aconitate hydratase 2 / 2-methylisocitrate dehydratase: acnB (KGP24_03965). Then: Isocitrate <=> cis-Aconitate + H2O (R01900, EC 4.2.1.3). Catalysed by aconitate hydratase 2 / 2-methylisocitrate dehydratase: acnB. Alternatively: Citrate <=> Isocitrate (R01324, EC 4.2.1.3). Catalysed by aconitate hydratase 2 / 2-methylisocitrate dehydratase: acnB.
3. Isocitrate => 2-Oxoglutarate. Isocitrate + NADP+ <=> Oxalosuccinate + NADPH + H+ (R01899, EC 1.1.1.42). Catalysed by isocitrate dehydrogenase: icd (KGP24_09485). Then: Oxalosuccinate <=> 2-Oxoglutarate + CO2 (R00268, EC 1.1.1.42). Catalysed by isocitrate dehydrogenase: icd. Alternatively: Isocitrate + NADP+ <=> 2-Oxoglutarate + CO2 + NADPH + H+ (R00267, EC 1.1.1.42). Catalysed by isocitrate dehydrogenase: icd.

## Further reactions
* Oxaloacetate => Phosphoenolpyruvate. ATP + Oxaloacetate <=> ADP + Phosphoenolpyruvate + CO2 (R00341, EC 4.1.1.49). Catalysed by phosphoenolpyruvate carboxykinase (ATP): pckA (KGP24_21640).

## Modules complete in this genome
* Citrate cycle, first carbon oxidation, oxaloacetate => 2-oxoglutarate (M00010)
* Citrate cycle, second carbon oxidation, 2-oxoglutarate => oxaloacetate (M00011)
* Gluconeogenesis, oxaloacetate => fructose-6P (M00003)
* Pyruvate oxidation, pyruvate => acetyl-CoA (M00307)
